One subsystem of a_aceti (swaldherr/dfba-microbedesign-leuven2023), a genome-scale metabolic model of Acetobacter aceti: 3 reactions and 6 genes.
The model file names no subsystems; reactions are grouped by the subsystem or pathway that their identifiers have in BiGG, VMH, KEGG or MetaCyc, so a group may be only a fragment of its pathway.

1. Geranylgeranyl-diphosphate:geranylgeranyl-diphosphate geranylgeranyltransferase, EC 2.5.1.32, 2.5.1.99
   2 Geranylgeranyl diphosphate => PPi + H+ + Prephytoene diphosphate  (cytosol)
   Genes: fig|435.5.peg.2656 or A0U92_11685 or fig|435.5.peg.2655 or A0U92_11680 or fig|435.5.peg.2658 or A0U92_11695

2. prephytoene diphosphate:geranylgeranyl-diphosphate geranylgeranyltransferase, EC 2.5.1.32
   Prephytoene diphosphate => PPi + H+ + 15-cis-Phytoene  (cytosol)
   Genes: fig|435.5.peg.2656 or A0U92_11685 or fig|435.5.peg.2655 or A0U92_11680 or fig|435.5.peg.2658 or A0U92_11695

3. prephytoene diphosphate:geranylgeranyl-diphosphate geranylgeranyltransferase, EC 2.5.1.32
   Prephytoene diphosphate => PPi + H+ + Phytoene  (cytosol)
   Genes: fig|435.5.peg.2656 or A0U92_11685 or fig|435.5.peg.2655 or A0U92_11680 or fig|435.5.peg.2658 or A0U92_11695

Genes: fig|435.5.peg.2656, A0U92_11685, fig|435.5.peg.2655, A0U92_11680, fig|435.5.peg.2658, A0U92_11695

Subsystem: Carotenoid biosynthesis